One subsystem of 1316412.3 (emmamglass/PATHGENN), a genome-scale metabolic model of Streptococcus sp. HSISS3: 3 reactions and 1 gene.
The model file names no subsystems; reactions are grouped by the subsystem or pathway that their identifiers have in BiGG, VMH, KEGG or MetaCyc, so a group may be only a fragment of its pathway.
Gene identifiers with a prefix, such as msd:MYSTI_05634, appear to be sequence matches in KEGG and can belong to other species.

reaction | equation | compartment | EC | gene rule | PMID
rxn07689 | (+)-7-Isojasmonic acid CoA + Acetyl-CoA <-> 3-Oxo-OPC4-CoA + CoA | cytosol | 2.3.1.16 | msd:MYSTI_05634 | -
rxn07681 | OPC6-CoA + Acetyl-CoA <-> 3-Oxo-OPC8-CoA + CoA | cytosol | 2.3.1.16 | msd:MYSTI_05634 | -
rxn07685 | OPC4-CoA + Acetyl-CoA <-> 3-Oxo-OPC6-CoA + CoA | cytosol | 2.3.1.16 | msd:MYSTI_05634 | -

Subsystem: alpha-Linolenic acid metabolism